AGORA2 Escherichia coli 3003: ROS detoxification
Organism: Escherichia coli 3003
3 reactions and 8 genes.

1. Superoxide Dismutase (SPODM), EC 1.15.1.1
   2 H+ + 2 superoxide => Hydrogen peroxide + O2  (cytosol)
   Genes: EC3003_RS19995 or (WP_000007283.1 or EC3003_RS06975) or EC3003_RS06935 or WP_001298528.1

2. hydrogen peroxide reductase (thioredoxin) (THIORDXi), EC 1.11.1.7
   Hydrogen peroxide + Reduced thioredoxin => 2 H2O + Oxidized thioredoxin  (cytosol)
   Genes: EC3003_RS19385

3. Hydrogen-Peroxide:Hydrogen-Peroxide Oxidoreductase Ec:1.11.1.6 (r0010)
   2 Hydrogen peroxide => 2 H2O + O2  (cytosol)
   Genes: (EC3003_RS20400 or EC3003_RS07345) or (EC3003_RS07345 or EC3003_RS20400)

Genes: EC3003_RS19995, WP_000007283.1, EC3003_RS06975, EC3003_RS06935, WP_001298528.1, EC3003_RS19385, EC3003_RS20400, EC3003_RS07345